Beta-alanine metabolism in Staphylococcus aureus M0934
Subsystem of AGORA2 Staphylococcus aureus M0934, a genome-scale metabolic model of Staphylococcus aureus M0934, version 2.01. It holds 4 reactions and 3 genes.

- 4-Aminobutanal + H2O + NAD+ => 4-Aminobutanoate + 2 H+ + NADH in the cytosol. Aminobutyraldehyde Dehydrogenase (EC 1.2.1.-, 1.2.1.19, 1.2.1.3), encoded by U3O_RS06495 or U3O_RS05570. Rhea 19108; KEGG R02549; MetaNetX MNXR95191.
- 4-Aminobutanal + H2O + NADP+ <=> 4-Aminobutanoate + 2 H+ + NADPH in the cytosol. 4-Aminobutyraldehyde:nad[c]+ oxidoreductase (EC 1.2.1.3), encoded by U3O_RS06495 or U3O_RS05570. MetaNetX MNXR14923.
- L-aspartate + H+ => beta-alanine + CO2 in the cytosol. Aspartate 1-Decarboxylase (EC 4.1.1.11, 4.1.1.15), encoded by 1158701.3.914.peg. Rhea 19500; KEGG R00489; MetaNetX MNXR96077.
- beta-Aminopropion aldehyde + H2O + NAD+ => beta-alanine + 2 H+ + NADH in the cytosol. Beta-Aminopropion Aldehyde:NAD+ Oxidoreductase, encoded by U3O_RS05570 or U3O_RS06495. MetaNetX MNXR95891.

Genes: U3O_RS06495, U3O_RS05570, 1158701.3.914.peg